Glyoxylate Metabolism in Escherichia coli str. K-12 substr. MG1655
Subsystem of Ec_iAF1260 (abdoudesouki/ccFBApy), a genome-scale metabolic model of Escherichia coli str. K-12 substr. MG1655. It holds 4 reactions and 4 genes.
The model file names no subsystems; reactions are grouped by the subsystem or pathway that their identifiers have in BiGG, VMH, KEGG or MetaCyc, so a group may be only a fragment of its pathway.

- H + 2 Glyoxylate => CO2 + 2 Hydroxy 3 oxopropanoate in the cytosol. glyoxalate carboligase (EC 4.1.1.47), encoded by gcl.
- ATP + R Glycerate => ADP + H + 3 Phospho D glycerate in the cytosol. glycerate kinase (EC 2.7.1.31), encoded by glxK.
- H + Nicotinamide adenine dinucleotide reduced + Glyoxylate => NAD+ + Glycolate in the cytosol. Glycolate dehydrogenase NAD (EC 1.1.1.26, 1.1.1.29, 1.1.1.79), encoded by ghrB or ghrA.
- H + Nicotinamide adenine dinucleotide phosphate reduced + Glyoxylate => NADP+ + Glycolate in the cytosol. Glycolate dehydrogenase NADP (EC 1.1.1.79), encoded by ghrB or ghrA.